Path2Models BMID000000142386: D-Alanine metabolism
Organism: Serratia sp. AS13
3 reactions and 5 genes.
The model assigns no subsystems; reactions are grouped by the KEGG pathway of their KEGG reaction, so a group may be only a fragment of its pathway. Arrows are two-way because the pipeline did not curate directions.

1. D-alanine:D-alanine ligase (ADP-forming), EC 6.3.2.4
   H(+) + D-alanyl-D-alanine + ADP + phosphate <=> 2 D-alanine zwitterion + ATP  (intracellular)
   Genes: SerAS13_0697 or SerAS13_1336

2. alanine racemase, EC 5.1.1.1
   D-alanine zwitterion <=> L-alanine zwitterion  (intracellular)
   Genes: SerAS13_2781 or SerAS13_4554

3. D-Alanine:poly(ribitol phosphate) ligase (AMP-forming), EC 6.1.1.13
   H(+) + diphosphate(3-) + AMP + O-D-alanyl-poly(ribitol phosphate) <=> D-alanine zwitterion + poly(ribitol phosphate) + ATP  (intracellular)
   Genes: SerAS13_4296

Genes: SerAS13_0697, SerAS13_1336, SerAS13_2781, SerAS13_4554, SerAS13_4296